# Histidine metabolism - Burkholderia cepacia GG4
KEGG pathway bct00340
Organism: Burkholderia cepacia GG4 (Prokaryotes > Bacteria > Betaproteobacteria > Burkholderia)
Derived from the reference map by orthology, which does not show that the pathway is active here.
Class: Metabolism > Amino acid metabolism

Histidine biosynthesis, PRPP => histidine (module M00026, complete in this genome)
1) 5-Phospho-alpha-D-ribose 1-diphosphate <=> 1-(5-Phospho-D-ribosyl)-ATP. 1-(5-Phospho-D-ribosyl)-ATP + Diphosphate <=> ATP + 5-Phospho-alpha-D-ribose 1-diphosphate (R01071, EC 2.4.2.17). Catalysed by ATP phosphoribosyltransferase: GEM_3098; ATP phosphoribosyltransferase regulatory subunit: GEM_1624.
2) 1-(5-Phospho-D-ribosyl)-ATP => Phosphoribosyl-AMP. 1-(5-Phospho-D-ribosyl)-ATP + H2O <=> Phosphoribosyl-AMP + Diphosphate (R04035, EC 3.6.1.31). Catalysed by phosphoribosyl-ATP pyrophosphohydrolase: GEM_3089.
3) Phosphoribosyl-AMP => 5-(5-Phospho-D-ribosylaminoformimino)-1-(5-phosphoribosyl)-imidazole-4-carboxamide. Phosphoribosyl-AMP + H2O <=> 5-(5-Phospho-D-ribosylaminoformimino)-1-(5-phosphoribosyl)-imidazole-4-carboxamide (R04037, EC 3.5.4.19). Catalysed by phosphoribosyl-AMP cyclohydrolase: GEM_3090.
4) 5-(5-Phospho-D-ribosylaminoformimino)-1-(5-phosphoribosyl)-imidazole-4-carboxamide <=> N-(5'-Phospho-D-1'-ribulosylformimino)-5-amino-1-(5''-phospho-D-ribosyl)-4-imidazolecarboxamide (R04640, EC 5.3.1.16). Catalysed by phosphoribosylformimino-5-aminoimidazole carboxamide ribotide isomerase: GEM_3092.
5) N-(5'-Phospho-D-1'-ribulosylformimino)-5-amino-1-(5''-phospho-D-ribosyl)-4-imidazolecarboxamide => D-erythro-1-(Imidazol-4-yl)glycerol 3-phosphate. N-(5'-Phospho-D-1'-ribulosylformimino)-5-amino-1-(5''-phospho-D-ribosyl)-4-imidazolecarboxamide + L-Glutamine <=> D-erythro-1-(Imidazol-4-yl)glycerol 3-phosphate + 1-(5'-Phosphoribosyl)-5-amino-4-imidazolecarboxamide + L-Glutamate (R04558, EC 4.3.2.10). Catalysed by imidazole glycerol-phosphate synthase subunit HisF: GEM_3091; imidazole glycerol-phosphate synthase subunit HisH: GEM_3093.
6) D-erythro-1-(Imidazol-4-yl)glycerol 3-phosphate => 3-(Imidazol-4-yl)-2-oxopropyl phosphate. D-erythro-1-(Imidazol-4-yl)glycerol 3-phosphate <=> 3-(Imidazol-4-yl)-2-oxopropyl phosphate + H2O (R03457, EC 4.2.1.19). Catalysed by imidazoleglycerol-phosphate dehydratase: GEM_3095.
7) 3-(Imidazol-4-yl)-2-oxopropyl phosphate <=> L-Histidinol phosphate. L-Histidinol phosphate + 2-Oxoglutarate <=> 3-(Imidazol-4-yl)-2-oxopropyl phosphate + L-Glutamate (R03243, EC 2.6.1.9). Catalysed by histidinol-phosphate aminotransferase: GEM_0634, GEM_3096.
8) L-Histidinol phosphate => L-Histidinol. L-Histidinol phosphate + H2O <=> L-Histidinol + Orthophosphate (R03013, EC 3.1.3.15). Catalysed by histidinol-phosphatase: GEM_2766.
9) L-Histidinol => L-Histidinal. L-Histidinol + NAD+ <=> L-Histidinal + NADH + H+ (R03012, EC 1.1.1.23). Catalysed by histidinol dehydrogenase: GEM_3097.
10) L-Histidinal => L-Histidine. L-Histidinal + H2O + NAD+ <=> L-Histidine + NADH + H+ (R01163, EC 1.1.1.23). Catalysed by histidinol dehydrogenase: GEM_3097.

Histidine degradation, histidine => N-formiminoglutamate => glutamate (module M00045, complete in this genome)
1) L-Histidine => Urocanate. L-Histidine <=> Urocanate + Ammonia (R01168, EC 4.3.1.3). Catalysed by histidine ammonia-lyase: GEM_1250.
2) Urocanate => 4-Imidazolone-5-propanoate. 4-Imidazolone-5-propanoate <=> Urocanate + H2O (R02914, EC 4.2.1.49). Catalysed by urocanate hydratase: GEM_1252.
3) 4-Imidazolone-5-propanoate => N-Formimino-L-glutamate. 4-Imidazolone-5-propanoate + H2O <=> N-Formimino-L-glutamate (R02288, EC 3.5.2.7). Catalysed by imidazolonepropionase: GEM_1254.
4) N-Formimino-L-glutamate => N-Formyl-L-glutamate. N-Formimino-L-glutamate + H2O <=> N-Formyl-L-glutamate + Ammonia (R02286, EC 3.5.3.13). Catalysed by formimidoylglutamate deiminase: GEM_1255.
5) N-Formyl-L-glutamate => L-Glutamate. N-Formyl-L-glutamate + H2O <=> Formate + L-Glutamate (R00525, EC 3.5.1.68). Catalysed by N-formylglutamate deformylase: GEM_1256, GEM_4702, GEM_4712.

Further reactions
L-Glutamate + L-Cysteine => gamma-L-Glutamyl-L-cysteine. ATP + L-Glutamate + L-Cysteine <=> ADP + Orthophosphate + gamma-L-Glutamyl-L-cysteine (R00894, EC 6.3.2.2). Catalysed by glutamate---cysteine ligase: GEM_0279, GEM_0575.
L-Histidine => Hercynine. L-Histidine + 3 S-Adenosyl-L-methionine + H+ <=> Hercynine + 3 S-Adenosyl-L-homocysteine (R01169, EC 2.1.1.44). Catalysed by L-histidine Nalpha-methyltransferase: GEM_0010.
Imidazole-4-acetaldehyde => Imidazole-4-acetate. Imidazole-4-acetaldehyde + NAD+ + H2O <=> Imidazole-4-acetate + NADH + H+ (R04065, EC 1.2.1.3). Catalysed by aldehyde dehydrogenase (NAD+): GEM_1012, GEM_1658, GEM_4717, GEM_5254.
N-Methylhistamine => Methylimidazole acetaldehyde. N-Methylhistamine + H2O + Oxygen <=> Methylimidazole acetaldehyde + Ammonia + Hydrogen peroxide (R04674, EC 1.4.3.4). Catalysed by monoamine oxidase: GEM_5461, GEM_5472.

Modules complete in this genome
Histidine biosynthesis, PRPP => histidine (M00026)
Histidine degradation, histidine => N-formiminoglutamate => glutamate (M00045)
